One subsystem of iXL608_Methylocystis bryophila (xinlia/GEM_iXL608), a genome-scale metabolic model of Methylocystis bryophila: 21 reactions and 19 genes.
The model file names no subsystems; reactions are grouped by the subsystem or pathway that their identifiers have in BiGG, VMH, KEGG or MetaCyc, so a group may be only a fragment of its pathway.

1. Alcohol dehydrogenase (ethanol, NADP), EC 1.1.1.1, 1.1.1.184, 1.1.1.2, 1.1.1.21, 1.1.1.71
   Ethanol + Nicotinamide adenine dinucleotide phosphate ⇌ Acetaldehyde + H+ + Nicotinamide adenine dinucleotide phosphate - reduced  (cytosol)
   Genes: DSM21852_35050
   KEGG R00746; MetaNetX MNXR95726

2. Fructose-bisphosphate aldolase, EC 4.1.2.13
   Beta-D-Fructose 1,6-bisphosphate ⇌ Dihydroxyacetone phosphate + Glyceraldehyde 3-phosphate  (cytosol)
   Genes: DSM21852_04250 or DSM21852_08620
   Rhea 14729, 14730; KEGG R01068; MetaNetX MNXR99459

3. Triose-phosphate isomerase, EC 5.3.1.1
   Dihydroxyacetone phosphate ⇌ Glyceraldehyde 3-phosphate  (cytosol)
   Genes: DSM21852_35230
   Rhea 18585, 18586; KEGG R01015; MetaNetX MNXR104918

4. Glyceraldehyde-3-phosphate dehydrogenase, EC 1.2.1.12, 1.2.1.59
   Glyceraldehyde 3-phosphate + Nicotinamide adenine dinucleotide + Phosphate ⇌ 3-Phospho-D-glyceroyl phosphate + H+ + Nicotinamide adenine dinucleotide - reduced  (cytosol)
   Genes: DSM21852_10310
   Rhea 10300, 10301; KEGG R01061; MetaNetX MNXR100040

5. Phosphoglycerate kinase, EC 2.7.2.3
   ADP + 3-Phospho-D-glyceroyl phosphate ⇌ 3-Phospho-D-glycerate + ATP  (cytosol)
   Genes: DSM21852_10340
   Rhea 14801, 14802; KEGG R01512; MetaNetX MNXR102538

6. Phosphoglycerate mutase, EC 5.4.2.1, 5.4.2.11, 5.4.2.12
   3-Phospho-D-glycerate ⇌ D-Glycerate 2-phosphate  (cytosol)
   Genes: DSM21852_03220 or DSM21852_25590
   Rhea 15901, 15902; KEGG R01518; MetaNetX MNXR102547

7. Enolase, EC 4.2.1.11
   D-Glycerate 2-phosphate ⇌ H2O + Phosphoenolpyruvate  (cytosol)
   Genes: DSM21852_06000
   Rhea 10164, 10165; KEGG R00658; MetaNetX MNXR97932

8. Phosphoenolpyruvate synthase, EC 2.7.9.2
   ATP + H2O + Pyruvate ⇌ AMP + 2 H+ + Phosphoenolpyruvate + Phosphate  (cytosol)
   Genes: DSM21852_21850
   Rhea 11364, 11365; KEGG R00199; MetaNetX MNXR103140

9. Pyruvate kinase, EC 2.7.1.40
   ADP + H+ + Phosphoenolpyruvate → ATP + Pyruvate  (cytosol)
   Genes: DSM21852_41660 or DSM21852_41990
   Rhea 18157, 18158; KEGG R00200; MetaNetX MNXR103371

10. Pyruvate-ferredoxin oxidoreductase, EC 1.2.7.1, 1.2.7.11
   2 Oxidized ferredoxin + Coenzyme A + Pyruvate ⇌ 2 Reduced ferredoxin + Acetyl-CoA + CO2 + H+  (cytosol)
   KEGG R01196; MetaNetX MNXR103066

11. Pyruvate dehydrogenase, EC 1.2.1.51, 1.2.4.1, 1.8.1.4, 2.3.1.12
   Coenzyme A + Nicotinamide adenine dinucleotide + Pyruvate → Acetyl-CoA + CO2 + Nicotinamide adenine dinucleotide - reduced  (cytosol)
   Rhea 28042, 28043; KEGG R00209; MetaNetX MNXR102425

12. Glycine-cleavage complex, EC 1.8.1.4
   Dihydrolipolprotein + Nicotinamide adenine dinucleotide → H+ + Lipoylprotein + Nicotinamide adenine dinucleotide - reduced  (cytosol)
   Genes: DSM21852_16880 or DSM21852_21010
   KEGG R03815; MetaNetX MNXR100069

13. Glucokinase
   D-Glucose + ATP → ADP + Beta D glucose 6 phosphate + H+  (cytosol)
   Genes: DSM21852_17070
   KEGG R01600; MetaNetX MNXR138482

14. Glucose-6-phosphate isomerase, EC 5.1.3.15, 5.3.1.9
   Alpha-D-glucose 6 phosphate ⇌ Beta D glucose 6 phosphate  (cytosol)
   Genes: DSM21852_01400 or DSM21852_34640
   Rhea 16249, 16250; KEGG R02739; MetaNetX MNXR99911

15. Glucokinase/hexokinase (glc-A), EC 2.7.1.1, 2.7.1.2
   D-Glucose + ATP → ADP + Alpha-D-glucose 6 phosphate + H+  (cytosol)
   Genes: DSM21852_17070
   Rhea 36495, 36496; KEGG R01786; MetaNetX MNXR100284

16. Glucose 6 phosphate isomerase, EC 5.3.1.9
   Beta-D-Fructose 6-phosphate ⇌ Alpha-D-glucose 6 phosphate  (cytosol)
   KEGG R03321; MetaNetX MNXR99910

17. Phosphoglucomutase, EC 5.4.2.2, 5.4.2.5
   D-Glucose 1-phosphate ⇌ Alpha-D-glucose 6 phosphate  (cytosol)
   Genes: DSM21852_32880
   Rhea 23536, 23537; KEGG R00959; MetaNetX MNXR102528

18. Glucose-6-phosphate isomerase (g6p-A), EC 5.3.1.9
   Alpha-D-glucose 6 phosphate ⇌ Beta-D-Fructose 6-phosphate  (cytosol)
   KEGG R02740; MetaNetX MNXR102536

19. Phosphofructokinase, EC 2.7.1.11
   ATP + Beta-D-Fructose 6-phosphate → D-Fructose 1,6-bisphosphate + ADP + H+  (cytosol)
   Genes: DSM21852_04580
   Rhea 16109, 16110; KEGG R00756; MetaNetX MNXR102507

20. Dihydrolipoamide dehydrogenase, EC 1.8.1.4
   Dihydrolipoamide + Nicotinamide adenine dinucleotide ⇌ Lipoamide + Nicotinamide adenine dinucleotide - reduced + H+  (cytosol)
   Genes: DSM21852_16880 or DSM21852_21010
   KEGG R07618

21. Hexokinase (D-glucose:ATP), EC 2.7.1.1, 2.7.1.2
   ATP + D-Glucose → D-Glucose 6-phosphate + ADP + H+  (cytosol)
   Genes: DSM21852_17070
   Rhea 17825, 17826; KEGG R00299; MetaNetX MNXR100612

Subsystem: Glycolysis / Gluconeogenesis